One subsystem of KBase model GCF_000017305.1, a genome-scale metabolic model of Kineococcus radiotolerans SRS30216 = ATCC BAA-149: 11 reactions and 9 genes.
The model file names no subsystems; reactions are grouped by the subsystem or pathway that their identifiers have in BiGG, VMH, KEGG or MetaCyc, so a group may be only a fragment of its pathway.

1. (2S,3S)-3-hydroxy-2-methylbutanoyl-CoA:NAD+ oxidoreductase, EC 1.1.1.178, 1.1.1.35
   NAD + 2-methyl-3-hydroxy-butyryl-CoA <-> NADH + H+ + 2-Methylacetoacetyl-CoA  (cytosol)
   Genes: KRAD_RS16440 and KRAD_RS01485
   KEGG R04203

2. acetyl-CoA:propanoyl-CoA 2-C-acetyltransferase, EC 2.3.1.16, 2.3.1.9
   Acetyl-CoA + Propionyl-CoA <-> CoA + 2-Methylacetoacetyl-CoA  (cytosol)
   Genes: KRAD_RS16445 and KRAD_RS13735
   KEGG R00927

3. 2-methylpropanoyl-CoA:enzyme N6-(dihydrolipoyl)lysine S-(2-methylpropanoyl)transferase, EC 2.3.1.168
   Dihydrolipoamide + Isobutyryl-CoA <-> CoA + S-(2-Methylpropionyl)-dihydrolipoamide  (cytosol)
   Genes: KRAD_RS12395 and KRAD_RS17600
   KEGG R02662

4. L-Isoleucine:2-oxoglutarate aminotransferase, EC 2.6.1.42
   2-Oxoglutarate + L-Isoleucine <-> L-Glutamate + 3MOP  (cytosol)
   Genes: KRAD_RS04310
   KEGG R02199

5. L-Valine:2-oxoglutarate aminotransferase, EC 2.6.1.42, 2.6.1.6
   2-Oxoglutarate + L-Valine <-> L-Glutamate + 3-Methyl-2-oxobutanoate  (cytosol)
   Genes: KRAD_RS04310
   KEGG R01214

6. L-Leucine:2-oxoglutarate aminotransferase, EC 2.6.1.42, 2.6.1.6, 2.6.1.67
   2-Oxoglutarate + L-Leucine <-> L-Glutamate + 4MOP  (cytosol)
   Genes: KRAD_RS04310
   KEGG R01090

7. (S)-3-Hydroxyisobutyryl-CoA hydro-lyase, EC 4.2.1.17
   H2O + Methacrylyl-CoA <-> (S)-3-Hydroxyisobutyryl-CoA  (cytosol)
   Genes: KRAD_RS16440 and KRAD_RS20985
   KEGG R04224

8. (2S,3S)-3-Hydroxy-2-methylbutanoyl-CoA hydro-liase, EC 4.2.1.17
   2-methyl-3-hydroxy-butyryl-CoA <-> H2O + Tiglyl-CoA  (cytosol)
   Genes: KRAD_RS16440 and KRAD_RS20985
   KEGG R04204

9. L-Alanine:3-oxopropanoate aminotransferase, EC 2.6.1.18
   L-Alanine + 3-Oxo-2-methylpropanoate <-> Pyruvate + L-3-Amino-isobutyrate  (cytosol)
   Genes: KRAD_RS13455
   KEGG R04187

10. 3-methylbutanoyl-CoA:enzyme N6-(dihydrolipoyl)lysine S-(3-methylbutanoyl)transferase, EC 2.3.1.168
   Dihydrolipoamide + Isovaleryl-CoA <-> CoA + S-(3-Methylbutanoyl)-dihydrolipoamide-E  (cytosol)
   Genes: KRAD_RS12395 and KRAD_RS17600
   KEGG R04097

11. (S)-2-methylbutanoyl-CoA:enzyme N6-(dihydrolipoyl)lysine S-(2-methylbutanoyl)transferase, EC 2.3.1.168
   Dihydrolipoamide + 2-Methylbutyryl-CoA <-> CoA + S-(2-Methylbutanoyl)-dihydrolipoamide-E  (cytosol)
   Genes: KRAD_RS12395 and KRAD_RS17600
   KEGG R03174

Subsystem: Valine, leucine and isoleucine degradation